A KEGG organism pathway
Organism: Vibrio sp. EJY3 (Prokaryotes > Bacteria > other Gammaproteobacteria > Vibrio)
Genes are placed on KEGG's reference pathway by orthology. The organism may not use every step.

## Reaction sequence 1
1) Pyruvate => (S)-2-Acetolactate. (S)-2-Acetolactate + CO2 <=> 2 Pyruvate (R00226, EC 2.2.1.6). Catalysed by acetolactate synthase I/II/III large subunit: VEJY3_01720, VEJY3_15400; acetolactate synthase I/III small subunit: ilvH (VEJY3_01725); acetolactate synthase II small subunit: ilvM (VEJY3_15405).
2) (S)-2-Acetolactate <=> 3-Hydroxy-3-methyl-2-oxobutanoic acid (R05071, EC 1.1.1.86). Catalysed by ketol-acid reductoisomerase: VEJY3_00165.
3) 3-Hydroxy-3-methyl-2-oxobutanoic acid => (R)-2,3-Dihydroxy-3-methylbutanoate. (R)-2,3-Dihydroxy-3-methylbutanoate + NADP+ <=> 3-Hydroxy-3-methyl-2-oxobutanoic acid + NADPH + H+ (R04440, EC 1.1.1.86). Catalysed by ketol-acid reductoisomerase: VEJY3_00165.
* Alternative to steps 2-3: (S)-2-Acetolactate => (R)-2,3-Dihydroxy-3-methylbutanoate. (R)-2,3-Dihydroxy-3-methylbutanoate + NADP+ <=> (S)-2-Acetolactate + NADPH + H+ (R04439, EC 1.1.1.86). Catalysed by ketol-acid reductoisomerase: VEJY3_00165.
4) (R)-2,3-Dihydroxy-3-methylbutanoate => 3-Methyl-2-oxobutanoic acid. (R)-2,3-Dihydroxy-3-methylbutanoate <=> 3-Methyl-2-oxobutanoic acid + H2O (R04441, EC 4.2.1.9). Catalysed by dihydroxy-acid dehydratase: VEJY3_15410.
5) 3-Methyl-2-oxobutanoic acid <=> L-Valine. L-Valine + 2-Oxoglutarate <=> 3-Methyl-2-oxobutanoic acid + L-Glutamate (R01214, EC 2.6.1.42). Catalysed by branched-chain amino acid aminotransferase: VEJY3_20266.
6) New starting compound: 2-Oxobutanoate => (S)-2-Aceto-2-hydroxybutanoate. Pyruvate + 2-Oxobutanoate <=> (S)-2-Aceto-2-hydroxybutanoate + CO2 (R08648, EC 2.2.1.6). Catalysed by acetolactate synthase I/II/III large subunit: VEJY3_01720, VEJY3_15400; acetolactate synthase I/III small subunit: ilvH; acetolactate synthase II small subunit: ilvM.
7) (S)-2-Aceto-2-hydroxybutanoate <=> (R)-3-Hydroxy-3-methyl-2-oxopentanoate (R05069, EC 1.1.1.86). Catalysed by ketol-acid reductoisomerase: VEJY3_00165.
8) (R)-3-Hydroxy-3-methyl-2-oxopentanoate => (R)-2,3-Dihydroxy-3-methylpentanoate. (R)-2,3-Dihydroxy-3-methylpentanoate + NADP+ <=> (R)-3-Hydroxy-3-methyl-2-oxopentanoate + NADPH + H+ (R05068, EC 1.1.1.86). Catalysed by ketol-acid reductoisomerase: VEJY3_00165.
9) (R)-2,3-Dihydroxy-3-methylpentanoate => (S)-3-Methyl-2-oxopentanoic acid. (R)-2,3-Dihydroxy-3-methylpentanoate <=> (S)-3-Methyl-2-oxopentanoic acid + H2O (R05070, EC 4.2.1.9). Catalysed by dihydroxy-acid dehydratase: VEJY3_15410.
10) (S)-3-Methyl-2-oxopentanoic acid <=> L-Isoleucine. L-Isoleucine + 2-Oxoglutarate <=> (S)-3-Methyl-2-oxopentanoic acid + L-Glutamate (R02199, EC 2.6.1.42). Catalysed by branched-chain amino acid aminotransferase: VEJY3_20266.

## Reaction sequence 2
1) Oxaloacetate + Acetyl-CoA => Citrate. Citrate + CoA <=> Acetyl-CoA + H2O + Oxaloacetate (R00351, EC 2.3.3.1, 2.3.3.5). Catalysed by citrate synthase: gltA (VEJY3_03830); 2-methylcitrate synthase: VEJY3_07850.
2) Citrate => Isocitrate. Citrate <=> cis-Aconitate + H2O (R01325, EC 4.2.1.3). Catalysed by aconitate hydratase 2 / 2-methylisocitrate dehydratase: VEJY3_12910; aconitate hydratase A / 2-methylisocitrate dehydratase: VEJY3_22901. Then: Isocitrate <=> cis-Aconitate + H2O (R01900, EC 4.2.1.3). Catalysed by aconitate hydratase 2 / 2-methylisocitrate dehydratase: VEJY3_12910; aconitate hydratase A / 2-methylisocitrate dehydratase: VEJY3_22901. Alternatively: Citrate <=> Isocitrate (R01324, EC 4.2.1.3). Catalysed by aconitate hydratase 2 / 2-methylisocitrate dehydratase: VEJY3_12910; aconitate hydratase A / 2-methylisocitrate dehydratase: VEJY3_22901.
3) Isocitrate => 2-Oxoglutarate. Isocitrate + NADP+ <=> Oxalosuccinate + NADPH + H+ (R01899, EC 1.1.1.42). Catalysed by isocitrate dehydrogenase: VEJY3_04700. Then: Oxalosuccinate <=> 2-Oxoglutarate + CO2 (R00268, EC 1.1.1.42). Catalysed by isocitrate dehydrogenase: VEJY3_04700. Alternatively: Isocitrate + NADP+ <=> 2-Oxoglutarate + CO2 + NADPH + H+ (R00267, EC 1.1.1.42). Catalysed by isocitrate dehydrogenase: VEJY3_04700.

## Reaction sequence 3
1) L-Glutamate => N-Acetyl-L-glutamate. Acetyl-CoA + L-Glutamate <=> CoA + N-Acetyl-L-glutamate (R00259, EC 2.3.1.1). Catalysed by argininosuccinate lyase / amino-acid N-acetyltransferase: VEJY3_14090; amino-acid N-acetyltransferase: VEJY3_12330; N-acetylglutamate synthase: VEJY3_20806.
2) N-Acetyl-L-glutamate => N-Acetyl-L-glutamate 5-phosphate. ATP + N-Acetyl-L-glutamate <=> ADP + N-Acetyl-L-glutamate 5-phosphate (R02649, EC 2.7.2.8). Catalysed by acetylglutamate kinase: VEJY3_14100.
3) N-Acetyl-L-glutamate 5-phosphate => N-Acetyl-L-glutamate 5-semialdehyde. N-Acetyl-L-glutamate 5-semialdehyde + Orthophosphate + NADP+ <=> N-Acetyl-L-glutamate 5-phosphate + NADPH + H+ (R03443, EC 1.2.1.38). Catalysed by N-acetyl-gamma-glutamyl-phosphate reductase: argC (VEJY3_14105).
4) N-Acetyl-L-glutamate 5-semialdehyde => N-Acetylornithine. N-Acetylornithine + 2-Oxoglutarate <=> N-Acetyl-L-glutamate 5-semialdehyde + L-Glutamate (R02283, EC 2.6.1.11). Catalysed by acetylornithine/N-succinyldiaminopimelate aminotransferase: argD (VEJY3_14285).
5) N-Acetylornithine => L-Ornithine. N-Acetylornithine + H2O <=> Acetate + L-Ornithine (R00669, EC 3.5.1.16). Catalysed by acetylornithine deacetylase: VEJY3_14110.

## Reaction sequence 4
1) 3-Methyl-2-oxobutanoic acid + Acetyl-CoA => alpha-Isopropylmalate. alpha-Isopropylmalate + CoA <=> Acetyl-CoA + 3-Methyl-2-oxobutanoic acid + H2O (R01213, EC 2.3.3.13). Catalysed by 2-isopropylmalate synthase: VEJY3_01690.
2) alpha-Isopropylmalate => (2R,3S)-3-Isopropylmalate. alpha-Isopropylmalate <=> 2-Isopropylmaleate + H2O (R03968, EC 4.2.1.33). Catalysed by 3-isopropylmalate/(R)-2-methylmalate dehydratase large subunit: VEJY3_01680; 3-isopropylmalate/(R)-2-methylmalate dehydratase small subunit: leuD (VEJY3_01675). Then: (2R,3S)-3-Isopropylmalate <=> 2-Isopropylmaleate + H2O (R04001, EC 4.2.1.33). Catalysed by 3-isopropylmalate/(R)-2-methylmalate dehydratase large subunit: VEJY3_01680; 3-isopropylmalate/(R)-2-methylmalate dehydratase small subunit: leuD.
3) (2R,3S)-3-Isopropylmalate => 4-Methyl-2-oxopentanoate. (2R,3S)-3-Isopropylmalate + NAD+ <=> (2S)-2-Isopropyl-3-oxosuccinate + NADH + H+ (R04426, EC 1.1.1.85). Catalysed by 3-isopropylmalate dehydrogenase: VEJY3_01685. Then: 4-Methyl-2-oxopentanoate + CO2 <=> (2S)-2-Isopropyl-3-oxosuccinate (R01652). Non-enzymatic.

## Reaction sequence 5
1) L-Aspartate => 4-Phospho-L-aspartate. ATP + L-Aspartate <=> ADP + 4-Phospho-L-aspartate (R00480, EC 2.7.2.4). Catalysed by aspartate kinase: VEJY3_07975, VEJY3_13145, VEJY3_13915.
2) 4-Phospho-L-aspartate => L-Aspartate 4-semialdehyde. L-Aspartate 4-semialdehyde + Orthophosphate + NADP+ <=> 4-Phospho-L-aspartate + NADPH + H+ (R02291, EC 1.2.1.11). Catalysed by aspartate-semialdehyde dehydrogenase: VEJY3_11020, VEJY3_11290.
3) L-Aspartate 4-semialdehyde => L-2,4-Diaminobutanoate. L-Glutamate + L-Aspartate 4-semialdehyde <=> 2-Oxoglutarate + L-2,4-Diaminobutanoate (R06977, EC 2.6.1.76). Catalysed by diaminobutyrate-2-oxoglutarate transaminase: VEJY3_07985, VEJY3_10190.
4) L-2,4-Diaminobutanoate => N(gamma)-Acetyldiaminobutyrate. L-2,4-Diaminobutanoate + Acetyl-CoA <=> N(gamma)-Acetyldiaminobutyrate + CoA (R06978, EC 2.3.1.178). Catalysed by L-2,4-diaminobutyric acid acetyltransferase: VEJY3_07990.
5) N(gamma)-Acetyldiaminobutyrate => Ectoine. N(gamma)-Acetyldiaminobutyrate <=> H2O + Ectoine (R06979, EC 4.2.1.108). Catalysed by L-ectoine synthase: ectC (VEJY3_07980), ectC (VEJY3_23931).

## Reaction sequence 6 (genes listed for only part of it)
1) Pyruvate => (R)-2-Methylmalate. Reaction R07399. No gene is listed for this step.
2) (R)-2-Methylmalate => 2-Methylmaleate. (R)-2-Methylmalate <=> 2-Methylmaleate + H2O (R03896, EC 4.2.1.35). Catalysed by 3-isopropylmalate/(R)-2-methylmalate dehydratase large subunit: VEJY3_01680; 3-isopropylmalate/(R)-2-methylmalate dehydratase small subunit: leuD.
3) 2-Methylmaleate => D-erythro-3-Methylmalate. 2-Methylmaleate + H2O <=> D-erythro-3-Methylmalate (R03898, EC 4.2.1.35). Catalysed by 3-isopropylmalate/(R)-2-methylmalate dehydratase large subunit: VEJY3_01680; 3-isopropylmalate/(R)-2-methylmalate dehydratase small subunit: leuD.
4) D-erythro-3-Methylmalate => 2-Oxobutanoate. 2-Oxobutanoate + CO2 + NADH + H+ <=> D-erythro-3-Methylmalate + NAD+ (R00994, EC 1.1.1.85). Catalysed by 3-isopropylmalate dehydrogenase: VEJY3_01685.

## Further reactions
* 2-Oxoglutarate <=> L-Glutamate. L-Alanine + 2-Oxoglutarate <=> Pyruvate + L-Glutamate (R00258, EC 2.6.1.2). Catalysed by alanine-synthesizing transaminase: VEJY3_04255.
* Links 2-Oxoglutarate + L-Phenylalanine and L-Glutamate + Phenylpyruvate. L-Phenylalanine + 2-Oxoglutarate <=> Phenylpyruvate + L-Glutamate (R00694, EC 2.6.1.1). Catalysed by aspartate aminotransferase: VEJY3_19716.
* Links 2-Oxoglutarate + L-Tyrosine and L-Glutamate + 3-(4-Hydroxyphenyl)pyruvate. L-Tyrosine + 2-Oxoglutarate <=> 3-(4-Hydroxyphenyl)pyruvate + L-Glutamate (R00734, EC 2.6.1.1). Catalysed by aspartate aminotransferase: VEJY3_19716.
* 2-Oxoglutarate => Succinyl-CoA. 2-Oxoglutarate + CoA + NAD+ <=> Succinyl-CoA + CO2 + NADH + H+ (R08549, EC 1.2.1.105). Catalysed by 2-oxoglutarate dehydrogenase E1 component: sucA (VEJY3_03855); dihydrolipoyl dehydrogenase: VEJY3_12995; 2-oxoglutarate dehydrogenase E2 component (dihydrolipoamide succinyltransferase): VEJY3_03860.
* 2-Oxoadipate => Glutaryl-CoA. 2-Oxoadipate + CoA + NAD+ <=> Glutaryl-CoA + CO2 + NADH + H+ (R01933, EC 1.2.1.-). Catalysed by dihydrolipoyl dehydrogenase: VEJY3_12995; 2-oxoglutarate dehydrogenase E2 component (dihydrolipoamide succinyltransferase): VEJY3_03860.
* Pyruvate => Acetyl-CoA. Pyruvate + CoA + NAD+ <=> Acetyl-CoA + CO2 + NADH + H+ (R00209, EC 1.2.1.104). Catalysed by pyruvate dehydrogenase E1 component: aceE (VEJY3_13005); dihydrolipoyl dehydrogenase: VEJY3_12995; pyruvate dehydrogenase E2 component (dihydrolipoyllysine-residue acetyltransferase): aceF (VEJY3_13000), VEJY3_20386.
* 3-Methyl-2-oxobutanoic acid => 2-Methylpropanoyl-CoA. 3-Methyl-2-oxobutanoic acid + CoA + NAD+ <=> 2-Methylpropanoyl-CoA + CO2 + NADH + H+ (R01210, EC 1.2.1.25). Catalysed by 2-oxoisovalerate dehydrogenase E1 component subunit alpha: VEJY3_20326; 2-oxoisovalerate dehydrogenase E1 component subunit beta: VEJY3_20331; dihydrolipoyl dehydrogenase: VEJY3_12995; 2-oxoisovalerate dehydrogenase E2 component (dihydrolipoyl transacylase): VEJY3_20336; 2-oxoisovalerate dehydrogenase E1 component: VEJY3_20381.
* 2-Oxobutanoate <=> (S)-2-Aminobutanoate. (S)-2-Aminobutanoate + 2-Oxoglutarate <=> 2-Oxobutanoate + L-Glutamate (R10991, EC 2.6.1.42). Catalysed by branched-chain amino acid aminotransferase: VEJY3_20266.
* (S)-3-Methyl-2-oxopentanoic acid => (S)-2-Methylbutanoyl-CoA. (S)-3-Methyl-2-oxopentanoic acid + CoA + NAD+ <=> (S)-2-Methylbutanoyl-CoA + CO2 + NADH + H+ (R03171, EC 1.2.1.25). Catalysed by 2-oxoisovalerate dehydrogenase E1 component subunit alpha: VEJY3_20326; 2-oxoisovalerate dehydrogenase E1 component subunit beta: VEJY3_20331; dihydrolipoyl dehydrogenase: VEJY3_12995; 2-oxoisovalerate dehydrogenase E2 component (dihydrolipoyl transacylase): VEJY3_20336; 2-oxoisovalerate dehydrogenase E1 component: VEJY3_20381.
* Oxaloacetate <=> L-Aspartate. L-Aspartate + 2-Oxoglutarate <=> Oxaloacetate + L-Glutamate (R00355, EC 2.6.1.1). Catalysed by aspartate aminotransferase: VEJY3_19716.
* alpha-Isopropylmalate => (2R,3S)-3-Isopropylmalate. (2R,3S)-3-Isopropylmalate <=> alpha-Isopropylmalate (R10170, EC 4.2.1.33). Catalysed by 3-isopropylmalate/(R)-2-methylmalate dehydratase large subunit: VEJY3_01680; 3-isopropylmalate/(R)-2-methylmalate dehydratase small subunit: leuD.
* (2R,3S)-3-Isopropylmalate => 4-Methyl-2-oxopentanoate. (2R,3S)-3-Isopropylmalate + NAD+ <=> 4-Methyl-2-oxopentanoate + CO2 + NADH + H+ (R10052, EC 1.1.1.85). Catalysed by 3-isopropylmalate dehydrogenase: VEJY3_01685.
* 4-Methyl-2-oxopentanoate <=> L-Leucine. L-Leucine + 2-Oxoglutarate <=> 4-Methyl-2-oxopentanoate + L-Glutamate (R01090, EC 2.6.1.42). Catalysed by branched-chain amino acid aminotransferase: VEJY3_20266.
* 4-Methyl-2-oxopentanoate => 3-Methylbutanoyl-CoA. 4-Methyl-2-oxopentanoate + CoA + NAD+ <=> 3-Methylbutanoyl-CoA + CO2 + NADH + H+ (R01651, EC 1.2.1.25). Catalysed by 2-oxoisovalerate dehydrogenase E1 component subunit alpha: VEJY3_20326; 2-oxoisovalerate dehydrogenase E1 component subunit beta: VEJY3_20331; dihydrolipoyl dehydrogenase: VEJY3_12995; 2-oxoisovalerate dehydrogenase E2 component (dihydrolipoyl transacylase): VEJY3_20336; 2-oxoisovalerate dehydrogenase E1 component: VEJY3_20381.
* L-Alanine <=> Pyruvate. L-Alanine + Glyoxylate <=> Pyruvate + Glycine (R00369, EC 2.6.1.44). Catalysed by alanine-glyoxylate transaminase / serine-glyoxylate transaminase / serine-pyruvate transaminase: VEJY3_13910.
* 2-(2'-Methylthio)ethylmalic acid <=> 3-(2'-Methylthio)ethylmalic acid (R08620, EC 4.2.1.170). Catalysed by 3-isopropylmalate/(R)-2-methylmalate dehydratase large subunit: VEJY3_01680.
* Links 2-Oxo-5-methylthiopentanoic acid and Homomethionine. 2-Oxo-5-methylthiopentanoic acid + L-Amino acid <=> Homomethionine + 2-Oxo acid (R08622, EC 2.6.1.-). Catalysed by branched-chain amino acid aminotransferase: VEJY3_20266.
* 2-(3'-Methylthio)propylmalic acid <=> 3-(3'-Methylthio)propylmalic acid (R08624, EC 4.2.1.170). Catalysed by 3-isopropylmalate/(R)-2-methylmalate dehydratase large subunit: VEJY3_01680.
* Links 2-Oxo-6-methylthiohexanoic acid and Dihomomethionine. 2-Oxo-6-methylthiohexanoic acid + L-Amino acid <=> Dihomomethionine + 2-Oxo acid (R08626, EC 2.6.1.-). Catalysed by branched-chain amino acid aminotransferase: VEJY3_20266.
* 2-(4'-Methylthio)butylmalic acid <=> 3-(4'-Methylthio)butylmalic acid (R08628, EC 4.2.1.170). Catalysed by 3-isopropylmalate/(R)-2-methylmalate dehydratase large subunit: VEJY3_01680.
* 2-(5'-Methylthio)pentylmalic acid <=> 3-(5'-Methylthio)pentylmalic acid (R08634, EC 4.2.1.170). Catalysed by 3-isopropylmalate/(R)-2-methylmalate dehydratase large subunit: VEJY3_01680.
* 2-(6'-Methylthio)hexylmalic acid <=> 3-(6'-Methylthio)hexylmalic acid (R08641, EC 4.2.1.170). Catalysed by 3-isopropylmalate/(R)-2-methylmalate dehydratase large subunit: VEJY3_01680.
* 2-(7'-Methylthio)heptylmalic acid <=> 3-(7'-Methylthio)heptylmalic acid (R08645, EC 4.2.1.170). Catalysed by 3-isopropylmalate/(R)-2-methylmalate dehydratase large subunit: VEJY3_01680.

This pathway is 2-Oxocarboxylic acid metabolism - Vibrio sp. EJY3.
KEGG pathway vej01210
Class: Pathway map

2-Oxocarboxylic acids, also called 2-oxo acids and alpha-keto acids, are the most elementary set of metabolites that includes pyruvate (2-oxopropanoate), 2-oxobutanoate, oxaloacetate (2-oxosuccinate) and 2-oxoglutarate. This diagram illustrates the architecture of chain extension and modification reaction modules for 2-oxocarboxylic acids. The chain extension module RM001 is a tricarboxylic pathway where acetyl-CoA derived carbon is used to extend the chain length by one. The chain modification modules RM002 (including RM032) and RM033, together with a reductive amination step (RC00006 or RC00036), generate basic and branched-chain amino acids, respectively. The modification module RM030 is used in the biosynthesis of glucosinolates, a class of plant secondary metabolites, for conversion to oxime followed by addition of thio-glucose moiety. Furthermore, the chain extension from 2-oxoadipate to 2-oxosuberate is followed by coenzyme B biosynthesis in methonogenic archaea.

## Modules complete in this genome
* Valine/isoleucine biosynthesis, pyruvate => valine / 2-oxobutanoate => isoleucine (M00019)
* Ornithine biosynthesis, glutamate => ornithine (M00028)
* Ectoine biosynthesis, aspartate => ectoine (M00033)
* Citrate cycle, first carbon oxidation, oxaloacetate => 2-oxoglutarate (M00010)
* Citrate cycle, second carbon oxidation, 2-oxoglutarate => oxaloacetate (M00011)
* Leucine biosynthesis, 2-oxoisovalerate => 2-oxoisocaproate (M00432)
* Pyruvate oxidation, pyruvate => acetyl-CoA (M00307)

## Related pathways
* Citrate cycle (TCA cycle); Arginine biosynthesis; Alanine, aspartate and glutamate metabolism; Glycine, serine and threonine metabolism; Cysteine and methionine metabolism; Valine, leucine and isoleucine biosynthesis; Lysine biosynthesis; Lysine degradation; Pyruvate metabolism; Propanoate metabolism; Methane metabolism
